Fatty acid biosynthesis in Prochlorococcus marinus subsp. pastoris str. CCMP1986
Subsystem of Model Exported from COBRA Toolbox (segrelab/Prochlorococcus_Model), a genome-scale metabolic model of Prochlorococcus marinus subsp. pastoris str. CCMP1986. It holds 39 reactions and 10 genes.

reaction | equation | compartment | EC | gene rule | PMID
R01706: Oleoyl-[acyl-carrier protein] hydrolase | H2O + Hexadecanoyl-(acp) ⇌ Acyl-carrier protein + Hexadecanoic acid | cytoplasm | - | - | -
R01624: acetyl-CoA:[acyl-carrier-protein] S-acetyltransferase | Acyl-carrier protein + Acetyl_CoA → CoA + Acetyl-(acyl-carrier protein) | cytoplasm | - | COBRAProtein43 [PMM0136] | -
R04355: Acyl-[acyl-carrier-protein]:malonyl-[acyl-carrier-protein] C-acyltransferase | Malonyl-(acyl-carrier protein) + Acetyl-(acyl-carrier protein) → CO2 + Acyl-carrier protein + Acetoacetyl-(acp) | cytoplasm | - | COBRAProtein43 [PMM0136] and COBRAProtein524 [PMM1609] | -
R04533: (3R)-3-Hydroxybutanoyl-[acyl-carrier protein]:NADP+ oxidoreductase | NADP+ + (3R)-3-Hydroxybutanoyl-(acyl-carrier protein) ⇌ NADPH + H+ + Acetoacetyl-(acp) | cytoplasm | - | COBRAProtein175 [PMM0453] | -
R01626: Malonyl-CoA:[acyl-carrier-protein] S-malonyltransferase | Malonyl-CoA + Acyl-carrier protein → CoA + Malonyl-(acyl-carrier protein) | cytoplasm | - | COBRAProtein523 [PMM1608] and COBRAProtein44 [PMM0137] and COBRAProtein524 [PMM1609] and COBRAProtein43 [PMM0136] and COBRAProtein455 [PMM1336] | -
R04726: dodecanoyl-[acyl-carrier-protein]:malonyl-[acyl-carrier-protein] C-acyltransferase | Malonyl-(acyl-carrier protein) + Dodecanoyl-(acyl-carrier protein) → CO2 + Acyl-carrier protein + 3-Oxotetradecanoyl-(acp) | cytoplasm | - | COBRAProtein524 [PMM1609] | -
R04566: (3R)-3-Hydroxytetradecanoyl-[acyl-carrier-protein]:NADP+ oxidoreductase | NADP+ + (3R)-3-Hydroxytetradecanoyl-(acyl-carrier protein) ⇌ NADPH + H+ + 3-Oxotetradecanoyl-(acp) | cytoplasm | - | COBRAProtein175 [PMM0453] | -
R04952: butyryl-[acyl-carrier protein]:malonyl-[acyl-carrier-protein] C-acyltransferase | Malonyl-(acyl-carrier protein) + Butyryl-(acp) → CO2 + Acyl-carrier protein + 3-Oxohexanoyl-(acp) | cytoplasm | - | COBRAProtein43 [PMM0136] and COBRAProtein524 [PMM1609] and COBRAProtein455 [PMM1336] | -
R04953: (3R)-3-Hydroxyhexanoyl-[acyl-carrier-protein]:NADP+ oxidoreductase | NADP+ + (R)-3-Hydroxyhexanoyl-(acp) ⇌ NADPH + H+ + 3-Oxohexanoyl-(acp) | cytoplasm | - | COBRAProtein175 [PMM0453] | -
R04957: hexanoyl-[acyl-carrier protein]:malonyl-[acyl-carrier-protein] C-acyltransferase | Malonyl-(acyl-carrier protein) + Hexanoyl-(acp) → CO2 + Acyl-carrier protein + 3-Oxooctanoyl-(acp) | cytoplasm | - | COBRAProtein524 [PMM1609] | -
R04536: (3R)-3-Hydroxyoctanoyl-[acyl-carrier-protein]:NADP+ oxidoreductase | NADP+ + (3R)-3-Hydroxyoctanoyl-(acyl-carrier protein) ⇌ NADPH + H+ + 3-Oxooctanoyl-(acp) | cytoplasm | - | COBRAProtein175 [PMM0453] | -
R04960: Octanoyl-[acyl-carrier protein]:malonyl-[acyl-carrier-protein] C-acyltransferase | Malonyl-(acyl-carrier protein) + Octanoyl-(acp) → CO2 + Acyl-carrier protein + 3-Oxodecanoyl-(acp) | cytoplasm | - | COBRAProtein524 [PMM1609] | -
R04534: (3R)-3-Hydroxydecanoyl-[acyl-carrier-protein]:NADP+ oxidoreductase | NADP+ + (3R)-3-Hydroxydecanoyl-(acyl-carrier protein) ⇌ NADPH + H+ + 3-Oxodecanoyl-(acp) | cytoplasm | - | COBRAProtein175 [PMM0453] | -
R04963: Decanoyl-[acyl-carrier protein]:malonyl-[acyl-carrier-protein] C-acyltransferase | Malonyl-(acyl-carrier protein) + Decanoyl-(acp) → CO2 + Acyl-carrier protein + 3-Oxododecanoyl-(acp) | cytoplasm | - | COBRAProtein524 [PMM1609] | -
R04964: (3R)-3-Hydroxydodecanoyl-[acyl-carrier-protein]:NADP+ oxidoreductase | NADP+ + (R)-3-Hydroxydodecanoyl-(acp) ⇌ NADPH + H+ + 3-Oxododecanoyl-(acp) | cytoplasm | - | COBRAProtein175 [PMM0453] | -
R04968: Tetradecanoyl-[acyl-carrier protein]:malonyl-[acyl-carrier-protein] C-acyltransferase | Malonyl-(acyl-carrier protein) + Tetradecanoyl-(acp) → CO2 + Acyl-carrier protein + 3-Oxohexadecanoyl-(acp) | cytoplasm | - | COBRAProtein524 [PMM1609] | -
R04543: (3R)-3-Hydroxypalmitoyl-[acyl-carrier-protein]:NADP+ oxidoreductase | NADP+ + (3R)-3-Hydroxypalmitoyl-(acyl-carrier protein) ⇌ NADPH + H+ + 3-Oxohexadecanoyl-(acp) | cytoplasm | - | COBRAProtein175 [PMM0453] | -
R07762: 3oxoacyl-acp synthase (c18:0) | Malonyl-(acyl-carrier protein) + Hexadecanoyl-(acp) → CO2 + Acyl-carrier protein + 3-Oxostearoyl-(acp) | cytoplasm | - | COBRAProtein524 [PMM1609] | -
R07763: 3oxoacyl-acp reductase (c18:0) | NADPH + H+ + 3-Oxostearoyl-(acp) ⇌ NADP+ + 3-Hydroxyoctadecanoyl-(acp) | cytoplasm | - | COBRAProtein175 [PMM0453] | -
R07764: 3hydroxyacyl-acp dehydratase (c18:0) | 3-Hydroxyoctadecanoyl-(acp) ⇌ H2O + (2E)-Octadecenoyl-(acp) | cytoplasm | - | COBRAProtein455 [PMM1336] | -
R07765: rxn07579 | NADH + H+ + (2E)-Octadecenoyl-(acp) ⇌ NAD+ + Octadecanoyl-(acyl-carrier protein) | cytoplasm | - | COBRAProtein115 [PMM0282] | -
R03370: Steroyl desaturase | Oxygen + Reduced ferredoxin + Octadecanoyl-(acyl-carrier protein) → 2 H2O + Oxidized ferredoxin + Oleoyl-[acyl-carrier protein] | cytoplasm | - | COBRAProtein546 [PMM1672] | -
Oleoyldesat: Oleoyl desaturase | Oxygen + Reduced ferredoxin + Oleoyl-[acyl-carrier protein] → 2 H2O + Oxidized ferredoxin + Linoleoyl-[acyl-carrier protein] | cytoplasm | - | COBRAProtein463 [PMM1378] | -
R08163: fatty-acyl-ACP hydrolase | H2O + Octadecanoyl-(acyl-carrier protein) → Acyl-carrier protein + Octadecanoic_acid | cytoplasm | - | COBRAProtein156 [PMM0402] | -
R04428: (3R)-3-Hydroxybutanoyl-[acyl-carrier-protein] hydro-lyase | (3R)-3-Hydroxybutanoyl-(acyl-carrier protein) ⇌ H2O + But-2-enoyl-(acyl-carrier protein) | cytoplasm | - | COBRAProtein455 [PMM1336] | -
R04430: Butyryl-[acyl-carrier protein]:malonyl-CoA C-acyltransferase(decarboxylating, oxoacyl- and enoyl-reducing and thioester-hydrolysing) | NADP+ + Butyryl-(acp) ⇌ NADPH + H+ + But-2-enoyl-(acyl-carrier protein) | cytoplasm | - | COBRAProtein115 [PMM0282] and COBRAProtein524 [PMM1609] and COBRAProtein43 [PMM0136] | -
R04535: (3R)-3-Hydroxybutanoyl-[acyl-carrier-protein] hydro-lyase | (3R)-3-Hydroxydecanoyl-(acyl-carrier protein) ⇌ H2O + trans-Dec-2-enoyl-(acp) | cytoplasm | - | COBRAProtein455 [PMM1336] | -
R04962: Decanoyl-[acyl-carrier protein]:malonyl-CoA C-acyltransferase(decarboxylating, oxoacyl- and enoyl-reducing and thioester-hydrolysing) | NADP+ + Decanoyl-(acp) ⇌ NADPH + H+ + trans-Dec-2-enoyl-(acp) | cytoplasm | - | COBRAProtein115 [PMM0282] | -
R04537: (3R)-3-Hydroxybutanoyl-[acyl-carrier-protein] hydro-lyase | (3R)-3-Hydroxyoctanoyl-(acyl-carrier protein) ⇌ H2O + trans-Oct-2-enoyl-(acp) | cytoplasm | - | COBRAProtein455 [PMM1336] | -
R04959: Octanoyl-[acyl-carrier protein]:malonyl-CoA C-acyltransferase(decarboxylating, oxoacyl- and enoyl-reducing and thioester-hydrolysing) | NADP+ + Octanoyl-(acp) ⇌ NADPH + H+ + trans-Oct-2-enoyl-(acp) | cytoplasm | - | COBRAProtein115 [PMM0282] | -
R04544: (3R)-3-hydroxypalmitoyl-[acyl-carrier-protein] hydro-lyase | (3R)-3-Hydroxypalmitoyl-(acyl-carrier protein) ⇌ H2O + trans-Hexadec-2-enoyl-(acp) | cytoplasm | - | COBRAProtein455 [PMM1336] | -
R04970: Hexadecanoyl-[acyl-carrier protein:malonyl-CoA C-acyltransferase(decarboxylating, oxoacyl- and enoyl-reducing and thioester-hydrolysing) | NADP+ + Hexadecanoyl-(acp) ⇌ NADPH + H+ + trans-Hexadec-2-enoyl-(acp) | cytoplasm | - | COBRAProtein115 [PMM0282] | -
R04568: (3R)-3-Hydroxypalmitoyl-[acyl-carrier-protein] hydro-lyase | (3R)-3-Hydroxytetradecanoyl-(acyl-carrier protein) ⇌ H2O + trans-Tetradec-2-enoyl-(acp) | cytoplasm | - | COBRAProtein455 [PMM1336] | -
R04967: Tetradecanoyl-[acyl-carrier protein]:malonyl-CoA C-acyltransferase(decarboxylating, oxoacyl- and enoyl-reducing and thioester-hydrolysing) | NADP+ + Tetradecanoyl-(acp) ⇌ NADPH + H+ + trans-Tetradec-2-enoyl-(acp) | cytoplasm | - | COBRAProtein115 [PMM0282] | -
R04725: Dodecanoyl-[acyl-carrier protein]: malonyl-CoA C-acyltransferase(decarboxylating, oxoacyl- and enoyl-reducing and thioester-hydrolysing) | NADP+ + Dodecanoyl-(acyl-carrier protein) ⇌ NADPH + H+ + trans-Dodec-2-enoyl-(acp) | cytoplasm | - | COBRAProtein115 [PMM0282] | -
R04965: (3R)-3-Hydroxybutanoyl-[acyl-carrier-protein] hydro-lyase | (R)-3-Hydroxydodecanoyl-(acp) ⇌ H2O + trans-Dodec-2-enoyl-(acp) | cytoplasm | - | COBRAProtein455 [PMM1336] | -
R04954: (3R)-3-Hydroxybutanoyl-[acyl-carrier-protein] hydro-lyase | (R)-3-Hydroxyhexanoyl-(acp) ⇌ H2O + trans-Hex-2-enoyl-(acp) | cytoplasm | - | COBRAProtein455 [PMM1336] | -
R04956: Hexanoyl-[acyl-carrier protein]:oxoacyl- and enoyl-reducing and thioester-hydrolysing) | NADP+ + Hexanoyl-(acp) ⇌ NADPH + H+ + trans-Hex-2-enoyl-(acp) | cytoplasm | - | COBRAProtein115 [PMM0282] | -
R08159: fatty-acyl-ACP hydrolase | H2O + Tetradecanoyl-(acp) → Acyl-carrier protein + Tetradecanoic acid | cytoplasm | - | COBRAProtein156 [PMM0402] | -

Genes: COBRAProtein463, COBRAProtein43, COBRAProtein523, COBRAProtein44, COBRAProtein524, COBRAProtein455, COBRAProtein546, COBRAProtein115, COBRAProtein175, COBRAProtein156